# Penicillin and cephalosporin biosynthesis - Bacillus licheniformis DSM 13 = ATCC 14580
KEGG pathway bld00311
Organism: Bacillus licheniformis DSM 13 = ATCC 14580 (Prokaryotes > Bacteria > Bacilli > Bacillus)
The steps and any description are KEGG's general ones. This genome's genes are matched to them by orthology.
Class: Metabolism > Biosynthesis of other secondary metabolites

## Reactions
Cephalosporin C => Deacetylcephalosporin C. Cephalosporin C + H2O <=> Deacetylcephalosporin C + Acetate (R03062, EC 3.1.1.41). Catalysed by cephalosporin-C deacetylase: cah (BLi00379).
Penicillin => 6-Aminopenicillanate. Penicillin + H2O <=> Carboxylate + 6-Aminopenicillanate (R02170, EC 3.5.1.11). Catalysed by penicillin V amidase: yxeI (BLi04217).
Penicillin => Penicilloic acid. Penicillin + H2O <=> Penicilloic acid (R06363, EC 3.5.2.6). Catalysed by beta-lactamase class A: penP (BLi00280).
